filtered-Reactions.tbl (DriesClose/Validation-PaRMMoSaHN): seleno-amino acid detoxification and volatilization III
Organism: an organism or community that the file does not name
4 reactions and 3 genes.

- H2O + L-Methionine → NH3 + MTTL + 2-Oxobutyrate in the cytosol. L-methionine methanethiol-lyase (deaminating;2-oxobutanoate-forming) (EC 4.4.1.11), encoded by KDHFCO_00490 or KDHFCO_09215 or KDHFCO_11355.
- H2O + Selenomethionine ⇌ NH3 + 2-Oxobutyrate + Methaneselenol in the cytosol. Selenomethionine methanethiol-lyase (deaminating) (EC 4.4.1.1, 4.2.1.15), encoded by KDHFCO_00490 or KDHFCO_09215 or KDHFCO_11355.
- L-Methionine ⇌ MTTL + 2-Aminobut-2-enoate in the cytosol. L-methionine methanethiol-lyase (EC 4.4.1.11), encoded by KDHFCO_00490 or KDHFCO_09215 or KDHFCO_11355.
- H2O + 2-Aminobut-2-enoate → NH3 + 2-Oxobutyrate in the cytosol. 2-Aminobut-2-enoate aminohydrolase (spontaneous) (EC 4.4.1.1, 4.2.1.15), encoded by KDHFCO_00490 or KDHFCO_09215 or KDHFCO_11355.

Genes: KDHFCO_00490, KDHFCO_09215, KDHFCO_11355